# Cardiolipin Biosynthesis CL(13:0/21:0/i-24:0/a-25:0) (SMP0270340, PW272134)

Organism: Mus musculus
Category: Metabolite Pathway / Metabolic
Propagated by homology from PW197643

## Description
Cardiolipin (CL) is an important component of the inner mitochondrial membrane where it constitutes about 20% of the total lipid composition. It is essential for the optimal function of numerous enzymes that are involved in mitochondrial energy metabolism (Wikipedia). Cardiolipin biosynthesis occurs mainly in the mitochondria, but there also exists an alternative synthesis route for CDP-diacylglycerol that takes place in the endoplasmic reticulum. This second route may supplement this pathway. All membrane-localized enzymes are coloured dark green in the image. First, dihydroxyacetone phosphate (or glycerone phosphate) from glycolysis is used by the cytosolic enzyme glycerol-3-phosphate dehydrogenase [NAD(+)] to synthesize sn-glycerol 3-phosphate. Second, the mitochondrial outer membrane enzyme glycerol-3-phosphate acyltransferase esterifies an acyl-group to the sn-1 position of sn-glycerol 3-phosphate to form 1-acyl-sn-glycerol 3-phosphate (lysophosphatidic acid or LPA). Third, the enzyme 1-acyl-sn-glycerol-3-phosphate acyltransferase converts LPA into phosphatidic acid (PA or 1,2-diacyl-sn-glycerol 3-phosphate) by esterifying an acyl-group to the sn-2 position of the glycerol backbone. PA is then transferred to the inner mitochondrial membrane to continue cardiolipin synthesis. Fourth, magnesium-dependent phosphatidate cytidylyltransferase catalyzes the conversion of PA into CDP-diacylglycerol. Fifth, CDP-diacylglycerol--glycerol-3-phosphate 3-phosphatidyltransferase synthesizes phosphatidylglycerophosphate (PGP). Sixth, phosphatidylglycerophosphatase and protein-tyrosine phosphatase dephosphorylates PGP to form phosphatidylglycerol (PG). Last, cardiolipin synthase catalyzes the synthesis of cardiolipin by transferring a phosphatidyl group from a second CDP-diacylglycerol to PG. It requires a divalent metal cation cofactor.

## Reactions among these elements
1. Dihydroxyacetone phosphate + NADH => Glycerol 3-phosphate + NAD; catalysed by Glycerol-3-phosphate dehydrogenase [NAD(+)], cytoplasmic (Gpd1)

## Proteins
Glycerol-3-phosphate dehydrogenase [NAD(+)], cytoplasmic (Gpd1, P13707); Glycerol-3-phosphate dehydrogenase [NAD(+)], cytoplasmic (Gpd1, Q5DTS5); 1-Acyl-sn-glycerol-3-phosphate acyltransferase epsilon (Agpat5, Q9D1E8); 1-acyl-sn-glycerol-3-phosphate acyltransferase epsilon (Agpat5, Q8CGN6); Phosphatidate cytidylyltransferase 2 (Cds2, Q99L43); Phosphatidate cytidylyltransferase 2 (Cds2, Q6NSU1); CDP-diacylglycerol--glycerol-3-phosphate 3-phosphatidyltransferase, mitochondrial (Pgs1, Q8BHF7); CDP-diacylglycerol--glycerol-3-phosphate 3-phosphatidyltransferase, mitochondrial (Pgs1, Q8R4R7); Phosphatidylglycerophosphatase and protein-tyrosine phosphatase 1 (Ptpmt1, Q66GT5); Phosphatidylglycerophosphatase and protein-tyrosine phosphatase 1 (Ptpmt1, Q9D622); Glycerol-3-phosphate acyltransferase; Cardiolipin synthase

## Genes in the diagram
Gpam, Crls1

## Metabolites
CDP-DG(i-24:0/a-25:0); Coenzyme A; Cytidine monophosphate; Cytidine triphosphate; Dihydroxyacetone phosphate; Glycerol 3-phosphate; Heneicosanoyl-CoA; Hydrogen Ion; NAD; NADH; PG(16:0/16:0); Phosphate; Pyrophosphate; Tridecanoyl-CoA; Water

## References
PMID 3027100, PMID 3755721, PMID 3015943, PMID 1721057, PMID 16682971, PMID 16141072